Peptide metabolism in Streptococcus agalactiae CCUG 47293
Subsystem of AGORA2 Streptococcus agalactiae CCUG 47293, a genome-scale metabolic model of Streptococcus agalactiae CCUG 47293, version 2.01. It holds 18 reactions and 2 genes.

- L-alanyl-L-aspartate + H2O <-> L-alanine + L-aspartate in the cytosol. Hydrolysis of L-alanyl-L-aspartate (EC 3.4.11.23), encoded by SAG0076_RS113150 or QOR44_RS04050 [WP_000631567.1]. MetaNetX MNXR63966.
- L-alanyl-L-glutamine + H2O <-> L-alanine + L-glutamine in the cytosol. Hydrolysis of L-alanyl-L-glutamine (EC 3.4.11.23), encoded by SAG0076_RS113150 or QOR44_RS04050 [WP_000631567.1]. MetaNetX MNXR63967.
- L-alanyl-L-glutamate + H2O <-> L-alanine + L-glutamate in the cytosol. Hydrolysis of L-alanyl-L-glutamate (EC 3.4.11.23), encoded by SAG0076_RS113150 or QOR44_RS04050 [WP_000631567.1]. MetaNetX MNXR46338.
- L-alanylglycine + H2O <-> L-alanine + Glycine in the cytosol. Hydrolysis of L-alanylglycine (EC 3.4.11.23), encoded by QOR44_RS04050 [WP_000631567.1] or SAG0076_RS113150. MetaNetX MNXR63968.
- L-alanyl-L-histidine + H2O <-> L-alanine + L-histidine in the cytosol. Hydrolysis of L-alanyl-L-histidine (EC 3.4.11.23), encoded by QOR44_RS04050 [WP_000631567.1] or SAG0076_RS113150. MetaNetX MNXR63969.
- L-alanyl-L-leucine + H2O <-> L-alanine + L-leucine in the cytosol. Hydrolysis of L-alanyl-L-leucine (EC 3.4.11.23), encoded by SAG0076_RS113150 or QOR44_RS04050 [WP_000631567.1]. MetaNetX MNXR14387.
- L-alanyl-L-threonine + H2O <-> L-alanine + L-threonine in the cytosol. Hydrolysis of L-alanyl-L-threonine (EC 3.4.11.23), encoded by QOR44_RS04050 [WP_000631567.1] or SAG0076_RS113150. MetaNetX MNXR80879.
- H2O + L-methionyl-L-alanine <-> L-alanine + L-methionine in the cytosol. Hydrolysis of L-methionyl-L-alanine (EC 3.4.11.23), encoded by QOR44_RS04050 [WP_000631567.1] or SAG0076_RS113150. MetaNetX MNXR80876.
- Glycyl-L-methionine + H2O <-> Glycine + L-methionine in the cytosol. Hydrolysis of Glycyl-L-methionine (EC 3.4.11.23), encoded by QOR44_RS04050 [WP_000631567.1] or SAG0076_RS113150. MetaNetX MNXR63965.
- Glycyl-L-asparagine + H2O <-> L-asparagine + Glycine in the cytosol. Hydrolysis of Glycyl-L-asparagine (EC 3.4.11.23), encoded by QOR44_RS04050 [WP_000631567.1] or SAG0076_RS113150. MetaNetX MNXR63971.
- Glycyl-L-aspartate + H2O <-> L-aspartate + Glycine in the cytosol. Hydrolysis of Glycyl-L-aspartate (EC 3.4.11.23), encoded by QOR44_RS04050 [WP_000631567.1] or SAG0076_RS113150. MetaNetX MNXR63975.
- Glycyl-L-glutamine + H2O <-> L-glutamine + Glycine in the cytosol. Hydrolysis of Glycyl-L-glutamine (EC 3.4.11.23), encoded by QOR44_RS04050 [WP_000631567.1] or SAG0076_RS113150. MetaNetX MNXR63972.
- Glycyl-L-glutamate + H2O <-> L-glutamate + Glycine in the cytosol. Hydrolysis of Glycyl-L-glutamate (EC 3.4.11.23), encoded by SAG0076_RS113150 or QOR44_RS04050 [WP_000631567.1]. MetaNetX MNXR63973.
- Glycylleucine + H2O <-> Glycine + L-leucine in the cytosol. Hydrolysis of Glycylleucine (EC 3.4.11.2), encoded by QOR44_RS04050 [WP_000631567.1] or SAG0076_RS113150. MetaNetX MNXR100349.
- Glycylphenylalanine + H2O <-> Glycine + L-phenylalanine in the cytosol. Hydrolysis of Glycylphenylalanine (EC 3.4.11.2), encoded by QOR44_RS04050 [WP_000631567.1] or SAG0076_RS113150. MetaNetX MNXR100357.
- Glycylproline + H2O <-> Glycine + L-proline in the cytosol. Hydrolysis of Prolylglycine (EC 3.4.13.18), encoded by SAG0076_RS113150 or QOR44_RS04050 [WP_000631567.1]. MetaNetX MNXR100360.
- Glycyl-L-tyrosine + H2O <-> Glycine + L-tyrosine in the cytosol. Hydrolysis of Glycyl-L-tyrosine (EC 3.4.11.23), encoded by SAG0076_RS113150 or QOR44_RS04050 [WP_000631567.1]. MetaNetX MNXR29607.
- Gly-Cys + H2O -> L-cysteine + Glycine in the cytosol. Gly-Cys aminopeptidase, encoded by QOR44_RS04050 [WP_000631567.1] or SAG0076_RS113150. MetaNetX MNXR29604.

Genes: SAG0076_RS113150, QOR44_RS04050